One subsystem of AGORA2 Staphylococcus epidermidis NIHLM023, a genome-scale metabolic model of Staphylococcus epidermidis NIHLM023, version 2.01: 6 reactions and 9 genes.

- Water + O-Phospho-4-hydroxy-L-threonine → 4-Hydroxy-L-threonine + hydrogenphosphate in the cytosol. 4-Hydroxy-L-threonine synthase (EC 4.2.3.1), encoded by WP_002446349.1 or HMPREF9983_RS01350. MetaNetX MNXR239.
- 4-Phospho-D-erythronate + Nicotinamide adenine dinucleotide ⇌ proton + Nicotinamide adenine dinucleotide - reduced + 2-Oxo-3-hydroxy-4-phosphobutanoate in the cytosol. Erythronate 4-phosphate (4per) dehydrogenase (EC 1.1.1.290), encoded by 979211.3.1161_4.peg or 979211.3.366_4.peg. MetaNetX MNXR4160.
- Glyceraldehyde 3-phosphate + L-glutamine + D-ribulose 5-phosphate(2-) → L-glutamate + 3 Water + proton + hydrogenphosphate + Pyridoxal 5-phosphate in the cytosol. Pyridoxine biosynthesis glutamine amidotransferase (EC 2.4.2.-), encoded by HMPREF9983_RS00115 or HMPREF9983_RS00110. MetaNetX MNXR79873.
- ATP + Pyridoxamine → ADP + proton + Pyridoxamine 5-phosphate in the cytosol. Pyridoxamine Kinase (EC 2.7.1.35), encoded by WP_002446350.1 or HMPREF9983_RS01355. Rhea 25107; KEGG R02493; MetaNetX MNXR103357.
- ATP + Pyridoxal → ADP + proton + Pyridoxal 5-phosphate in the cytosol. Pyridoxal Kinase (EC 2.7.1.35), encoded by 979211.3.1944_12.peg. Rhea 10227; KEGG R00174; MetaNetX MNXR103361.
- ATP + Pyridoxine → ADP + proton + Pyridoxine 5-phosphate in the cytosol. Pyridoxine Kinase (EC 2.7.1.35), encoded by WP_002446350.1 or HMPREF9983_RS01355. Rhea 25111; KEGG R01909; MetaNetX MNXR103362.

Subsystem: Vitamin B6 metabolism